Pathway: Biosynthesis of amino acids - Nocardioides dongxiaopingii
KEGG pathway noo01230
Organism: Nocardioides dongxiaopingii (Prokaryotes > Bacteria > Actinomycetota > Nocardioides)
Projected from a reference pathway through KEGG orthologs, so not all of it need apply to this organism.
Class: Pathway map

This map presents a modular architecture of the biosynthesis pathways of twenty amino acids, which may be viewed as consisting of the core part and its extensions. The core part is the KEGG module for conversion of three-carbon compounds from glyceraldehyde-3P to pyruvate, together with the pathways around serine and glycine. This KEGG module is the most conserved one in the KEGG MODULE database and is found in almost all the completely sequenced genomes. The extensions are the pathways containing the reaction modules RM001, RM033, RM032, and RM002 for biosynthesis of branched-chain amino acids (left) and basic amino acids (bottom), and the pathways for biosynthesis of histidine and aromatic amino acids (top right). It is interesting to note that the so-called essential amino acids that cannot be synthesized in human and other organisms generally appear in these extensions. Furthermore, the bottom extension of basic amino acids appears to be most divergent containing multiple pathways for lysine biosynthesis and multiple gene sets for arginine biosynthesis.

## Valine/isoleucine biosynthesis, pyruvate => valine / 2-oxobutanoate => isoleucine (module M00019, complete in this genome)
(1) Pyruvate => (S)-2-Acetolactate. (S)-2-Acetolactate + CO2 <=> 2 Pyruvate (R00226, EC 2.2.1.6). Catalysed by acetolactate synthase I/II/III large subunit: FE634_15210; acetolactate synthase I/III small subunit: ilvN (FE634_15205).
(2) (S)-2-Acetolactate <=> 3-Hydroxy-3-methyl-2-oxobutanoic acid (R05071, EC 1.1.1.86). Catalysed by ketol-acid reductoisomerase: ilvC (FE634_15200).
(3) 3-Hydroxy-3-methyl-2-oxobutanoic acid => (R)-2,3-Dihydroxy-3-methylbutanoate. (R)-2,3-Dihydroxy-3-methylbutanoate + NADP+ <=> 3-Hydroxy-3-methyl-2-oxobutanoic acid + NADPH + H+ (R04440, EC 1.1.1.86). Catalysed by ketol-acid reductoisomerase: ilvC.
  Alternative to steps 2-3: (S)-2-Acetolactate => (R)-2,3-Dihydroxy-3-methylbutanoate. (R)-2,3-Dihydroxy-3-methylbutanoate + NADP+ <=> (S)-2-Acetolactate + NADPH + H+ (R04439, EC 1.1.1.86). Catalysed by ketol-acid reductoisomerase: ilvC.
(4) (R)-2,3-Dihydroxy-3-methylbutanoate => 3-Methyl-2-oxobutanoic acid. (R)-2,3-Dihydroxy-3-methylbutanoate <=> 3-Methyl-2-oxobutanoic acid + H2O (R04441, EC 4.2.1.9). Catalysed by dihydroxy-acid dehydratase: ilvD (FE634_15265).
(5) 3-Methyl-2-oxobutanoic acid <=> L-Valine. L-Valine + 2-Oxoglutarate <=> 3-Methyl-2-oxobutanoic acid + L-Glutamate (R01214, EC 2.6.1.42). Catalysed by branched-chain amino acid aminotransferase: FE634_12640, FE634_15080.
(6) New starting compound: 2-Oxobutanoate => (S)-2-Aceto-2-hydroxybutanoate. Pyruvate + 2-Oxobutanoate <=> (S)-2-Aceto-2-hydroxybutanoate + CO2 (R08648, EC 2.2.1.6). Catalysed by acetolactate synthase I/II/III large subunit: FE634_15210; acetolactate synthase I/III small subunit: ilvN.
(7) (S)-2-Aceto-2-hydroxybutanoate <=> (R)-3-Hydroxy-3-methyl-2-oxopentanoate (R05069, EC 1.1.1.86). Catalysed by ketol-acid reductoisomerase: ilvC.
(8) (R)-3-Hydroxy-3-methyl-2-oxopentanoate => (R)-2,3-Dihydroxy-3-methylpentanoate. (R)-2,3-Dihydroxy-3-methylpentanoate + NADP+ <=> (R)-3-Hydroxy-3-methyl-2-oxopentanoate + NADPH + H+ (R05068, EC 1.1.1.86). Catalysed by ketol-acid reductoisomerase: ilvC.
(9) (R)-2,3-Dihydroxy-3-methylpentanoate => (S)-3-Methyl-2-oxopentanoic acid. (R)-2,3-Dihydroxy-3-methylpentanoate <=> (S)-3-Methyl-2-oxopentanoic acid + H2O (R05070, EC 4.2.1.9). Catalysed by dihydroxy-acid dehydratase: ilvD.
(10) (S)-3-Methyl-2-oxopentanoic acid <=> L-Isoleucine. L-Isoleucine + 2-Oxoglutarate <=> (S)-3-Methyl-2-oxopentanoic acid + L-Glutamate (R02199, EC 2.6.1.42). Catalysed by branched-chain amino acid aminotransferase: FE634_12640, FE634_15080.

## Lysine biosynthesis, succinyl-DAP pathway, aspartate => lysine (module M00016, complete in this genome)
(1) L-Aspartate => 4-Phospho-L-aspartate. ATP + L-Aspartate <=> ADP + 4-Phospho-L-aspartate (R00480, EC 2.7.2.4). Catalysed by aspartate kinase: FE634_01810.
(2) 4-Phospho-L-aspartate => L-Aspartate 4-semialdehyde. L-Aspartate 4-semialdehyde + Orthophosphate + NADP+ <=> 4-Phospho-L-aspartate + NADPH + H+ (R02291, EC 1.2.1.11). Catalysed by aspartate-semialdehyde dehydrogenase: FE634_01815.
(3) L-Aspartate 4-semialdehyde => (2S,4S)-4-Hydroxy-2,3,4,5-tetrahydrodipicolinate. L-Aspartate 4-semialdehyde + Pyruvate <=> (2S,4S)-4-Hydroxy-2,3,4,5-tetrahydrodipicolinate + H2O (R10147, EC 4.3.3.7). Catalysed by 4-hydroxy-tetrahydrodipicolinate synthase: dapA (FE634_12935).
(4) (2S,4S)-4-Hydroxy-2,3,4,5-tetrahydrodipicolinate => 2,3,4,5-Tetrahydrodipicolinate. 2,3,4,5-Tetrahydrodipicolinate + NAD+ + H2O <=> (2S,4S)-4-Hydroxy-2,3,4,5-tetrahydrodipicolinate + NADH + H+ (R04198, EC 1.17.1.8). Catalysed by 4-hydroxy-tetrahydrodipicolinate reductase: FE634_14115. Alternatively: 2,3,4,5-Tetrahydrodipicolinate + NADP+ + H2O <=> (2S,4S)-4-Hydroxy-2,3,4,5-tetrahydrodipicolinate + NADPH + H+ (R04199, EC 1.17.1.8). Catalysed by 4-hydroxy-tetrahydrodipicolinate reductase: FE634_14115.
(5) 2,3,4,5-Tetrahydrodipicolinate => N-Succinyl-2-L-amino-6-oxoheptanedioate. Succinyl-CoA + 2,3,4,5-Tetrahydrodipicolinate + H2O <=> CoA + N-Succinyl-2-L-amino-6-oxoheptanedioate (R04365, EC 2.3.1.117). Catalysed by 2,3,4,5-tetrahydropyridine-2,6-dicarboxylate N-succinyltransferase: dapD (FE634_04345).
(6) N-Succinyl-2-L-amino-6-oxoheptanedioate => N-Succinyl-LL-2,6-diaminoheptanedioate. N-Succinyl-LL-2,6-diaminoheptanedioate + 2-Oxoglutarate <=> N-Succinyl-2-L-amino-6-oxoheptanedioate + L-Glutamate (R04475, EC 2.6.1.17). Catalysed by acetylornithine/N-succinyldiaminopimelate aminotransferase: FE634_11745; N-succinyldiaminopimelate aminotransferase: FE634_19325.
(7) N-Succinyl-LL-2,6-diaminoheptanedioate => LL-2,6-Diaminoheptanedioate. N-Succinyl-LL-2,6-diaminoheptanedioate + H2O <=> Succinate + LL-2,6-Diaminoheptanedioate (R02734, EC 3.5.1.18). Catalysed by succinyl-diaminopimelate desuccinylase: FE634_04385.
(8) LL-2,6-Diaminoheptanedioate <=> meso-2,6-Diaminoheptanedioate (R02735, EC 5.1.1.7). Catalysed by diaminopimelate epimerase: FE634_15965.
(9) meso-2,6-Diaminoheptanedioate => L-Lysine. meso-2,6-Diaminoheptanedioate <=> L-Lysine + CO2 (R00451, EC 4.1.1.20). Catalysed by diaminopimelate decarboxylase: lysA (FE634_09060).

## Methionine biosynthesis, aspartate => homoserine => methionine (module M00017, complete in this genome)
(1) L-Aspartate => 4-Phospho-L-aspartate. Reaction R00480 (FE634_01810), as in step 1 of module M00016.
(2) 4-Phospho-L-aspartate => L-Aspartate 4-semialdehyde. Reaction R02291 (FE634_01815), as in step 2 of module M00016.
(3) L-Aspartate 4-semialdehyde => L-Homoserine. L-Homoserine + NAD+ <=> L-Aspartate 4-semialdehyde + NADH + H+ (R01773, EC 1.1.1.3). Catalysed by homoserine dehydrogenase: FE634_09065. Alternatively: L-Homoserine + NADP+ <=> L-Aspartate 4-semialdehyde + NADPH + H+ (R01775, EC 1.1.1.3). Catalysed by homoserine dehydrogenase: FE634_09065.
(4) L-Homoserine => O-Succinyl-L-homoserine. Succinyl-CoA + L-Homoserine <=> CoA + O-Succinyl-L-homoserine (R01777, EC 2.3.1.46). Catalysed by homoserine O-acetyltransferase/O-succinyltransferase: FE634_00315.
(5) O-Succinyl-L-homoserine => L-Cystathionine. O-Succinyl-L-homoserine + L-Cysteine <=> L-Cystathionine + Succinate (R03260, EC 2.5.1.48). Catalysed by cystathionine gamma-synthase: FE634_05865, FE634_14915.
(6) From the product of step 3: L-Homoserine => O-Phospho-L-homoserine. ATP + L-Homoserine <=> ADP + O-Phospho-L-homoserine (R01771, EC 2.7.1.39). Catalysed by homoserine kinase: FE634_09075; homoserine kinase type II: FE634_10635.
(7) O-Phospho-L-homoserine => L-Cystathionine. Reaction R13363. No gene is listed for this step.
(8) L-Cystathionine => L-Homocysteine. L-Cystathionine + H2O <=> L-Homocysteine + Ammonia + Pyruvate (R01286, EC 4.4.1.13). Catalysed by cysteine-S-conjugate beta-lyase: FE634_20515.
(9) L-Homocysteine => L-Methionine. 5-Methyltetrahydrofolate + L-Homocysteine <=> Tetrahydrofolate + L-Methionine (R00946, EC 2.1.1.13). Catalysed by 5-methyltetrahydrofolate--homocysteine methyltransferase: metH (FE634_10335).

## Histidine biosynthesis, PRPP => histidine (module M00026, complete in this genome)
(1) 5-Phospho-alpha-D-ribose 1-diphosphate => 1-(5-Phospho-D-ribosyl)-ATP. 1-(5-Phospho-D-ribosyl)-ATP + Diphosphate <=> ATP + 5-Phospho-alpha-D-ribose 1-diphosphate (R01071, EC 2.4.2.17). Catalysed by ATP phosphoribosyltransferase: FE634_11860.
(2) 1-(5-Phospho-D-ribosyl)-ATP => Phosphoribosyl-AMP. 1-(5-Phospho-D-ribosyl)-ATP + H2O <=> Phosphoribosyl-AMP + Diphosphate (R04035, EC 3.6.1.31). Catalysed by phosphoribosyl-ATP pyrophosphohydrolase: FE634_11865.
(3) Phosphoribosyl-AMP => 5-(5-Phospho-D-ribosylaminoformimino)-1-(5-phosphoribosyl)-imidazole-4-carboxamide. Phosphoribosyl-AMP + H2O <=> 5-(5-Phospho-D-ribosylaminoformimino)-1-(5-phosphoribosyl)-imidazole-4-carboxamide (R04037, EC 3.5.4.19). Catalysed by phosphoribosyl-AMP cyclohydrolase: hisI (FE634_08580).
(4) 5-(5-Phospho-D-ribosylaminoformimino)-1-(5-phosphoribosyl)-imidazole-4-carboxamide <=> N-(5'-Phospho-D-1'-ribulosylformimino)-5-amino-1-(5''-phospho-D-ribosyl)-4-imidazolecarboxamide (R04640, EC 5.3.1.16). Catalysed by phosphoribosyl isomerase A: priA (FE634_08545).
(5) N-(5'-Phospho-D-1'-ribulosylformimino)-5-amino-1-(5''-phospho-D-ribosyl)-4-imidazolecarboxamide => D-erythro-1-(Imidazol-4-yl)glycerol 3-phosphate. N-(5'-Phospho-D-1'-ribulosylformimino)-5-amino-1-(5''-phospho-D-ribosyl)-4-imidazolecarboxamide + L-Glutamine <=> D-erythro-1-(Imidazol-4-yl)glycerol 3-phosphate + 1-(5'-Phosphoribosyl)-5-amino-4-imidazolecarboxamide + L-Glutamate (R04558, EC 4.3.2.10). Catalysed by imidazole glycerol-phosphate synthase subunit HisF: hisF (FE634_08550); imidazole glycerol-phosphate synthase subunit HisH: hisH (FE634_08535).
(6) D-erythro-1-(Imidazol-4-yl)glycerol 3-phosphate => 3-(Imidazol-4-yl)-2-oxopropyl phosphate. D-erythro-1-(Imidazol-4-yl)glycerol 3-phosphate <=> 3-(Imidazol-4-yl)-2-oxopropyl phosphate + H2O (R03457, EC 4.2.1.19). Catalysed by imidazoleglycerol-phosphate dehydratase: hisB (FE634_08530).
(7) 3-(Imidazol-4-yl)-2-oxopropyl phosphate => L-Histidinol phosphate. L-Histidinol phosphate + 2-Oxoglutarate <=> 3-(Imidazol-4-yl)-2-oxopropyl phosphate + L-Glutamate (R03243, EC 2.6.1.9). Catalysed by histidinol-phosphate aminotransferase: FE634_08525, hisC (FE634_20135).
(8) L-Histidinol phosphate => L-Histidinol. L-Histidinol phosphate + H2O <=> L-Histidinol + Orthophosphate (R03013, EC 3.1.3.15). Catalysed by histidinol-phosphatase: FE634_07980.
(9) L-Histidinol => L-Histidinal. L-Histidinol + NAD+ <=> L-Histidinal + NADH + H+ (R03012, EC 1.1.1.23). Catalysed by histidinol dehydrogenase: hisD (FE634_08520).
(10) L-Histidinal => L-Histidine. L-Histidinal + H2O + NAD+ <=> L-Histidine + NADH + H+ (R01163, EC 1.1.1.23). Catalysed by histidinol dehydrogenase: hisD.

## Ornithine biosynthesis, glutamate => ornithine (module M00028, complete in this genome)
(1) L-Glutamate => N-Acetyl-L-glutamate. Acetyl-CoA + L-Glutamate <=> CoA + N-Acetyl-L-glutamate (R00259, EC 2.3.1.1). Catalysed by glutamate N-acetyltransferase / amino-acid N-acetyltransferase: argJ (FE634_11755).
(2) N-Acetyl-L-glutamate => N-Acetyl-L-glutamate 5-phosphate. ATP + N-Acetyl-L-glutamate <=> ADP + N-Acetyl-L-glutamate 5-phosphate (R02649, EC 2.7.2.8). Catalysed by acetylglutamate kinase: argB (FE634_11750).
(3) N-Acetyl-L-glutamate 5-phosphate => N-Acetyl-L-glutamate 5-semialdehyde. N-Acetyl-L-glutamate 5-semialdehyde + Orthophosphate + NADP+ <=> N-Acetyl-L-glutamate 5-phosphate + NADPH + H+ (R03443, EC 1.2.1.38). Catalysed by N-acetyl-gamma-glutamyl-phosphate reductase: FE634_11765.
(4) N-Acetyl-L-glutamate 5-semialdehyde => N-Acetylornithine. N-Acetylornithine + 2-Oxoglutarate <=> N-Acetyl-L-glutamate 5-semialdehyde + L-Glutamate (R02283, EC 2.6.1.11). Catalysed by acetylornithine/N-succinyldiaminopimelate aminotransferase: FE634_11745.
(5) N-Acetylornithine => L-Ornithine. N-Acetylornithine + H2O <=> Acetate + L-Ornithine (R00669, EC 3.5.1.16). Catalysed by acetylornithine deacetylase: FE634_19635. Alternatively: N-Acetylornithine + L-Glutamate <=> L-Ornithine + N-Acetyl-L-glutamate (R02282, EC 2.3.1.35). Catalysed by glutamate N-acetyltransferase / amino-acid N-acetyltransferase: argJ.

## Glycolysis, core module involving three-carbon compounds (module M00002, complete in this genome)
(1) Glycerone phosphate <=> D-Glyceraldehyde 3-phosphate. D-Glyceraldehyde 3-phosphate <=> Glycerone phosphate (R01015, EC 5.3.1.1). Catalysed by triosephosphate isomerase (TIM): FE634_09795.
(2) D-Glyceraldehyde 3-phosphate <=> 3-Phospho-D-glyceroyl phosphate. D-Glyceraldehyde 3-phosphate + Orthophosphate + NAD+ <=> 3-Phospho-D-glyceroyl phosphate + NADH + H+ (R01061, EC 1.2.1.12). Catalysed by glyceraldehyde 3-phosphate dehydrogenase (phosphorylating): gap (FE634_09785).
(3) 3-Phospho-D-glyceroyl phosphate <=> 3-Phospho-D-glycerate. ATP + 3-Phospho-D-glycerate <=> ADP + 3-Phospho-D-glyceroyl phosphate (R01512, EC 2.7.2.3). Catalysed by phosphoglycerate kinase: pgk (FE634_09790).
(4) 3-Phospho-D-glycerate <=> 2-Phospho-D-glycerate. 2-Phospho-D-glycerate <=> 3-Phospho-D-glycerate (R01518, EC 5.4.2.11). Catalysed by 2,3-bisphosphoglycerate-dependent phosphoglycerate mutase: FE634_17820; 2,3-bisphosphoglycerate-dependent phosphoglycerate mutase: FE634_00970, FE634_21305.
(5) 2-Phospho-D-glycerate <=> Phosphoenolpyruvate. 2-Phospho-D-glycerate <=> Phosphoenolpyruvate + H2O (R00658, EC 4.2.1.11). Catalysed by enolase 1/2/3: FE634_05715.
(6) Phosphoenolpyruvate => Pyruvate. ATP + Pyruvate <=> ADP + Phosphoenolpyruvate (R00200, EC 2.7.1.40). Catalysed by pyruvate kinase: pyk (FE634_08635).

## Pentose phosphate pathway, non-oxidative phase, fructose-6P => ribose-5P (module M00007, complete in this genome)
(1) D-Fructose 6-phosphate + D-Glyceraldehyde 3-phosphate <=> D-Erythrose 4-phosphate + D-Xylulose 5-phosphate (R01067, EC 2.2.1.1). Catalysed by transketolase: FE634_09840.
(2) D-Erythrose 4-phosphate + D-Fructose 6-phosphate <=> Sedoheptulose 7-phosphate + D-Glyceraldehyde 3-phosphate. Sedoheptulose 7-phosphate + D-Glyceraldehyde 3-phosphate <=> D-Erythrose 4-phosphate + D-Fructose 6-phosphate (R08575, EC 2.2.1.2). Catalysed by transaldolase: tal (FE634_09835).
(3) Sedoheptulose 7-phosphate + D-Glyceraldehyde 3-phosphate <=> D-Ribose 5-phosphate + D-Xylulose 5-phosphate (R01641, EC 2.2.1.1). Catalysed by transketolase: FE634_09840.
(4) D-Xylulose 5-phosphate <=> D-Ribulose 5-phosphate. D-Ribulose 5-phosphate <=> D-Xylulose 5-phosphate (R01529, EC 5.1.3.1). Catalysed by ribulose-phosphate 3-epimerase: rpe (FE634_11925).
(5) D-Ribulose 5-phosphate <=> D-Ribose 5-phosphate. D-Ribose 5-phosphate <=> D-Ribulose 5-phosphate (R01056, EC 5.3.1.6). Catalysed by ribose 5-phosphate isomerase B: FE634_05220.

## Serine biosynthesis, glycerate-3P => serine (module M00020, complete in this genome)
(1) 3-Phospho-D-glycerate <=> 3-Phosphonooxypyruvate. 3-Phospho-D-glycerate + NAD+ <=> 3-Phosphonooxypyruvate + NADH + H+ (R01513, EC 1.1.1.95). Catalysed by D-3-phosphoglycerate dehydrogenase / 2-oxoglutarate reductase: FE634_15160, serA (FE634_17445).
(2) 3-Phosphonooxypyruvate <=> O-Phospho-L-serine. O-Phospho-L-serine + 2-Oxoglutarate <=> 3-Phosphonooxypyruvate + L-Glutamate (R04173, EC 2.6.1.52). Catalysed by phosphoserine aminotransferase: FE634_16805.
(3) O-Phospho-L-serine => L-Serine. O-Phospho-L-serine + H2O <=> L-Serine + Orthophosphate (R00582, EC 3.1.3.3). Catalysed by phosphoserine phosphatase: serB (FE634_10060).

## Citrate cycle, first carbon oxidation, oxaloacetate => 2-oxoglutarate (module M00010, complete in this genome)
(1) Oxaloacetate + Acetyl-CoA => Citrate. Citrate + CoA <=> Acetyl-CoA + H2O + Oxaloacetate (R00351, EC 2.3.3.1). Catalysed by citrate synthase: FE634_06235, FE634_16785.
(2) Citrate => Isocitrate. Citrate <=> cis-Aconitate + H2O (R01325, EC 4.2.1.3). Catalysed by aconitate hydratase: acnA (FE634_11255). Then: Isocitrate <=> cis-Aconitate + H2O (R01900, EC 4.2.1.3). Catalysed by aconitate hydratase: acnA. Alternatively: Citrate <=> Isocitrate (R01324, EC 4.2.1.3). Catalysed by aconitate hydratase: acnA.
(3) Isocitrate => 2-Oxoglutarate. Isocitrate + NADP+ <=> Oxalosuccinate + NADPH + H+ (R01899, EC 1.1.1.42). Catalysed by isocitrate dehydrogenase: FE634_06660. Then: Oxalosuccinate <=> 2-Oxoglutarate + CO2 (R00268, EC 1.1.1.42). Catalysed by isocitrate dehydrogenase: FE634_06660. Alternatively: Isocitrate + NADP+ <=> 2-Oxoglutarate + CO2 + NADPH + H+ (R00267, EC 1.1.1.42). Catalysed by isocitrate dehydrogenase: FE634_06660.

## Proline biosynthesis, glutamate => proline (module M00015, complete in this genome)
(1) L-Glutamate => L-Glutamyl 5-phosphate. ATP + L-Glutamate <=> ADP + L-Glutamyl 5-phosphate (R00239, EC 2.7.2.11). Catalysed by glutamate 5-kinase: FE634_05515.
(2) L-Glutamyl 5-phosphate => L-Glutamate 5-semialdehyde. L-Glutamate 5-semialdehyde + Orthophosphate + NADP+ <=> L-Glutamyl 5-phosphate + NADPH + H+ (R03313, EC 1.2.1.41). Catalysed by glutamate-5-semialdehyde dehydrogenase: FE634_09405.
(3) L-Glutamate 5-semialdehyde => (S)-1-Pyrroline-5-carboxylate. L-Glutamate 5-semialdehyde <=> (S)-1-Pyrroline-5-carboxylate + H2O (R03314). Non-enzymatic.
(4) (S)-1-Pyrroline-5-carboxylate => L-Proline. L-Proline + NADP+ <=> (S)-1-Pyrroline-5-carboxylate + NADPH + H+ (R01251, EC 1.5.1.2). Catalysed by pyrroline-5-carboxylate reductase: proC (FE634_03470).

## Arginine biosynthesis, ornithine => arginine (module M00844, complete in this genome)
(1) Carbamoyl phosphate + L-Ornithine => L-Citrulline. Carbamoyl phosphate + L-Ornithine <=> Orthophosphate + L-Citrulline (R01398, EC 2.1.3.3). Catalysed by ornithine carbamoyltransferase: argF (FE634_11740).
(2) L-Citrulline + L-Aspartate => N-(L-Arginino)succinate. ATP + L-Citrulline + L-Aspartate <=> AMP + Diphosphate + N-(L-Arginino)succinate (R01954, EC 6.3.4.5). Catalysed by argininosuccinate synthase: argG (FE634_11730).
(3) N-(L-Arginino)succinate => L-Arginine + Fumarate. N-(L-Arginino)succinate <=> Fumarate + L-Arginine (R01086, EC 4.3.2.1). Catalysed by argininosuccinate lyase: argH (FE634_11725).

## Tryptophan biosynthesis, chorismate => tryptophan (module M00023, partly present)
(1) Chorismate => Anthranilate. Chorismate + Ammonia <=> Anthranilate + Pyruvate + H2O (R00985, EC 4.1.3.27). Catalysed by anthranilate synthase component II: FE634_20210. Alternatively: Chorismate + L-Glutamine <=> Anthranilate + Pyruvate + L-Glutamate (R00986, EC 4.1.3.27). Catalysed by anthranilate synthase component II: FE634_20210.
(2) Anthranilate => N-(5-Phospho-D-ribosyl)anthranilate. N-(5-Phospho-D-ribosyl)anthranilate + Diphosphate <=> Anthranilate + 5-Phospho-alpha-D-ribose 1-diphosphate (R01073, EC 2.4.2.18). Catalysed by anthranilate phosphoribosyltransferase: trpD (FE634_13945).
(3) N-(5-Phospho-D-ribosyl)anthranilate <=> 1-(2-Carboxyphenylamino)-1-deoxy-D-ribulose 5-phosphate (R03509, EC 5.3.1.24). Catalysed by phosphoribosyl isomerase A: priA.
(4) 1-(2-Carboxyphenylamino)-1-deoxy-D-ribulose 5-phosphate => Indoleglycerol phosphate. 1-(2-Carboxyphenylamino)-1-deoxy-D-ribulose 5-phosphate <=> Indoleglycerol phosphate + CO2 + H2O (R03508, EC 4.1.1.48). Catalysed by indole-3-glycerol phosphate synthase: trpC (FE634_08600).
(5) Indoleglycerol phosphate => L-Tryptophan. L-Serine + Indoleglycerol phosphate <=> L-Tryptophan + D-Glyceraldehyde 3-phosphate + H2O (R02722, EC 4.2.1.20). Catalysed by tryptophan synthase alpha chain: FE634_08610; tryptophan synthase beta chain: trpB (FE634_08605); tryptophan synthase beta chain: FE634_00270.

## Shikimate pathway, phosphoenolpyruvate + erythrose-4P => chorismate (module M00022, partly present)
(1) Phosphoenolpyruvate + D-Erythrose 4-phosphate => 2-Dehydro-3-deoxy-D-arabino-heptonate 7-phosphate. Phosphoenolpyruvate + D-Erythrose 4-phosphate + H2O <=> 2-Dehydro-3-deoxy-D-arabino-heptonate 7-phosphate + Orthophosphate (R01826, EC 2.5.1.54). Catalysed by 3-deoxy-7-phosphoheptulonate synthase: FE634_13760; 3-deoxy-7-phosphoheptulonate synthase: aroF (FE634_13745).
(2) 2-Dehydro-3-deoxy-D-arabino-heptonate 7-phosphate => 3-Dehydroquinate. Reaction R03083. No gene is listed for this step.
(3) 3-Dehydroquinate => 3-Dehydroshikimate. 3-Dehydroquinate <=> 3-Dehydroshikimate + H2O (R03084, EC 4.2.1.10). Catalysed by 3-dehydroquinate dehydratase II: FE634_12080.
(4) 3-Dehydroshikimate => Shikimate. Reaction R02413. No gene is listed for this step.
(5) Shikimate => Shikimate 3-phosphate. ATP + Shikimate <=> ADP + Shikimate 3-phosphate (R02412, EC 2.7.1.71). Catalysed by shikimate kinase: FE634_21795.
(6) Shikimate 3-phosphate => 5-O-(1-Carboxyvinyl)-3-phosphoshikimate. Phosphoenolpyruvate + Shikimate 3-phosphate <=> Orthophosphate + 5-O-(1-Carboxyvinyl)-3-phosphoshikimate (R03460, EC 2.5.1.19). Catalysed by 3-phosphoshikimate 1-carboxyvinyltransferase: aroA (FE634_07995).
(7) 5-O-(1-Carboxyvinyl)-3-phosphoshikimate => Chorismate. 5-O-(1-Carboxyvinyl)-3-phosphoshikimate <=> Chorismate + Orthophosphate (R01714, EC 4.2.3.5). Catalysed by chorismate synthase: aroC (FE634_12090).

## Tyrosine biosynthesis, chorismate => HPP => tyrosine (module M00025, partly present)
(1) Chorismate <=> Prephenate (R01715, EC 5.4.99.5). Catalysed by chorismate mutase: aroH (FE634_11605).
(2) Prephenate => 3-(4-Hydroxyphenyl)pyruvate. Prephenate + NAD+ <=> 3-(4-Hydroxyphenyl)pyruvate + CO2 + NADH + H+ (R01728, EC 1.3.1.12). Catalysed by prephenate dehydrogenase: FE634_21505.
(3) 3-(4-Hydroxyphenyl)pyruvate => L-Tyrosine. L-Tyrosine + 2-Oxoglutarate <=> 3-(4-Hydroxyphenyl)pyruvate + L-Glutamate (R00734, EC 2.6.1.1, 2.6.1.9). Catalysed by aspartate aminotransferase: FE634_16975; histidinol-phosphate aminotransferase: FE634_08525, hisC.

## Isoleucine biosynthesis, pyruvate => 2-oxobutanoate (module M00535, partly present)
(1) Pyruvate => (R)-2-Methylmalate. Reaction R07399. No gene is listed for this step.
(2) (R)-2-Methylmalate => 2-Methylmaleate. (R)-2-Methylmalate <=> 2-Methylmaleate + H2O (R03896, EC 4.2.1.35). Catalysed by 3-isopropylmalate/(R)-2-methylmalate dehydratase large subunit: leuC (FE634_14945); 3-isopropylmalate/(R)-2-methylmalate dehydratase small subunit: leuD (FE634_14940).
(3) 2-Methylmaleate => D-erythro-3-Methylmalate. 2-Methylmaleate + H2O <=> D-erythro-3-Methylmalate (R03898, EC 4.2.1.35). Catalysed by 3-isopropylmalate/(R)-2-methylmalate dehydratase large subunit: leuC; 3-isopropylmalate/(R)-2-methylmalate dehydratase small subunit: leuD.
(4) D-erythro-3-Methylmalate => 2-Oxobutanoate. 2-Oxobutanoate + CO2 + NADH + H+ <=> D-erythro-3-Methylmalate + NAD+ (R00994, EC 1.1.1.85). Catalysed by 3-isopropylmalate dehydrogenase: FE634_15085.

## Formaldehyde assimilation, ribulose monophosphate pathway (module M00345, partly present)
(1) D-Ribulose 5-phosphate + Formaldehyde <=> D-arabino-Hex-3-ulose 6-phosphate. Reaction R05338. No gene is listed for this step.
(2) D-arabino-Hex-3-ulose 6-phosphate <=> D-Fructose 6-phosphate. Reaction R05339. No gene is listed for this step.
(3) D-Fructose 6-phosphate <=> D-Fructose 1,6-bisphosphate. ATP + D-Fructose 6-phosphate <=> ADP + D-Fructose 1,6-bisphosphate (R00756, EC 2.7.1.11). Catalysed by ATP-dependent phosphofructokinase / diphosphate-dependent phosphofructokinase: FE634_13780.
(4) D-Fructose 1,6-bisphosphate <=> D-Glyceraldehyde 3-phosphate. D-Fructose 1,6-bisphosphate <=> Glycerone phosphate + D-Glyceraldehyde 3-phosphate (R01068, EC 4.1.2.13). Catalysed by fructose-bisphosphate aldolase, class II: fbaA (FE634_19290).

## Further reactions
  N-Acetyl-L-citrulline => L-Citrulline. N-Acetyl-L-citrulline + H2O <=> Acetate + L-Citrulline (R09107, EC 3.5.1.16). Catalysed by acetylornithine deacetylase: FE634_19635.
  L-Threonine => 2-Oxobutanoate. L-Threonine <=> 2-Oxobutanoate + Ammonia (R00996, EC 4.3.1.19). Catalysed by threonine dehydratase: FE634_05875, ilvA (FE634_06995).
  L-Methionine => S-Adenosyl-L-methionine. Orthophosphate + Diphosphate + S-Adenosyl-L-methionine <=> ATP + L-Methionine + H2O (R00177, EC 2.5.1.6). Catalysed by S-adenosylmethionine synthetase: FE634_11970.
  O-Phospho-L-homoserine => L-Threonine. O-Phospho-L-homoserine + H2O <=> L-Threonine + Orthophosphate (R01466, EC 4.2.3.1). Catalysed by threonine synthase: FE634_09070, FE634_17655.
  Phenylpyruvate => L-Phenylalanine. L-Phenylalanine + 2-Oxoglutarate <=> Phenylpyruvate + L-Glutamate (R00694, EC 2.6.1.1, 2.6.1.9). Catalysed by aspartate aminotransferase: FE634_16975; histidinol-phosphate aminotransferase: FE634_08525, hisC.
  L-Serine + L-Homocysteine => L-Cystathionine. L-Serine + L-Homocysteine <=> L-Cystathionine + H2O (R01290, EC 4.2.1.22). Catalysed by cystathionine beta-synthase: FE634_05770.
  D-Ribose 5-phosphate => 5-Phospho-alpha-D-ribose 1-diphosphate. ATP + D-Ribose 5-phosphate <=> AMP + 5-Phospho-alpha-D-ribose 1-diphosphate (R01049, EC 2.7.6.1). Catalysed by ribose-phosphate pyrophosphokinase: FE634_04945, FE634_15425.
  Pyruvate => Oxaloacetate. ATP + Pyruvate + HCO3- <=> ADP + Orthophosphate + Oxaloacetate (R00344, EC 6.4.1.1). Catalysed by pyruvate carboxylase: FE634_06965.
  3-Methyl-2-oxobutanoic acid => alpha-Isopropylmalate. alpha-Isopropylmalate + CoA <=> Acetyl-CoA + 3-Methyl-2-oxobutanoic acid + H2O (R01213, EC 2.3.3.13). Catalysed by 2-isopropylmalate synthase: leuA (FE634_11415), FE634_15040.
  alpha-Isopropylmalate => (2R,3S)-3-Isopropylmalate. (2R,3S)-3-Isopropylmalate <=> alpha-Isopropylmalate (R10170, EC 4.2.1.33). Catalysed by 3-isopropylmalate/(R)-2-methylmalate dehydratase large subunit: leuC; 3-isopropylmalate/(R)-2-methylmalate dehydratase small subunit: leuD.
  (2R,3S)-3-Isopropylmalate => 4-Methyl-2-oxopentanoate. (2R,3S)-3-Isopropylmalate + NAD+ <=> 4-Methyl-2-oxopentanoate + CO2 + NADH + H+ (R10052, EC 1.1.1.85). Catalysed by 3-isopropylmalate dehydrogenase: FE634_15085.
  L-Aspartate <=> Oxaloacetate. L-Aspartate + 2-Oxoglutarate <=> Oxaloacetate + L-Glutamate (R00355, EC 2.6.1.1). Catalysed by aspartate aminotransferase: FE634_16975.
  L-Aspartate => L-Asparagine. ATP + L-Aspartate + L-Glutamine + H2O <=> AMP + Diphosphate + L-Asparagine + L-Glutamate (R00578, EC 6.3.5.4). Catalysed by asparagine synthase (glutamine-hydrolysing): FE634_10925.
  L-Glutamate => L-Glutamine. ATP + L-Glutamate + Ammonia <=> ADP + Orthophosphate + L-Glutamine (R00253, EC 6.3.1.2). Catalysed by glutamine synthetase: FE634_10140, glnA (FE634_13065), FE634_13270, FE634_13295.
  L-Glutamine => L-Glutamate. 2 L-Glutamate + NADP+ <=> L-Glutamine + 2-Oxoglutarate + NADPH + H+ (R00114, EC 1.4.1.13). Catalysed by glutamate synthase (NADPH) large chain: gltB (FE634_08625); glutamate synthase (NADPH) small chain: FE634_08630.
  L-Threonine <=> Glycine. L-Threonine <=> Glycine + Acetaldehyde (R00751, EC 4.1.2.48). Catalysed by threonine aldolase: FE634_13755.
  Glycine <=> L-Serine. 5,10-Methylenetetrahydrofolate + Glycine + H2O <=> Tetrahydrofolate + L-Serine (R00945, EC 2.1.2.1). Catalysed by glycine hydroxymethyltransferase: FE634_12730.
  L-Serine => Pyruvate. L-Serine <=> Pyruvate + Ammonia (R00220, EC 4.3.1.19). Catalysed by threonine dehydratase: FE634_05875, ilvA.
  2-Oxoglutarate <=> L-Glutamate. L-Alanine + 2-Oxoglutarate <=> Pyruvate + L-Glutamate (R00258, EC 2.6.1.2). Catalysed by alanine-synthesizing transaminase: FE634_21210.
  (S)-1-Pyrroline-5-carboxylate => L-Proline. L-Proline + NAD+ <=> (S)-1-Pyrroline-5-carboxylate + NADH + H+ (R01248, EC 1.5.1.2). Catalysed by pyrroline-5-carboxylate reductase: proC.
  L-Histidinol => L-Histidine. L-Histidinol + 2 NAD+ + H2O <=> L-Histidine + 2 NADH + 2 H+ (R01158, EC 1.1.1.23). Catalysed by histidinol dehydrogenase: hisD.
  L-Leucine <=> 4-Methyl-2-oxopentanoate. L-Leucine + 2-Oxoglutarate <=> 4-Methyl-2-oxopentanoate + L-Glutamate (R01090, EC 2.6.1.42). Catalysed by branched-chain amino acid aminotransferase: FE634_12640, FE634_15080.

## Modules complete in this genome
  Valine/isoleucine biosynthesis, pyruvate => valine / 2-oxobutanoate => isoleucine (M00019)
  Serine biosynthesis, glycerate-3P => serine (M00020)
  Histidine biosynthesis, PRPP => histidine (M00026)
  Ornithine biosynthesis, glutamate => ornithine (M00028)
  Citrate cycle, first carbon oxidation, oxaloacetate => 2-oxoglutarate (M00010)
  Glycolysis, core module involving three-carbon compounds (M00002)
  PRPP biosynthesis, ribose-5P => PRPP (M00005)
  Pentose phosphate pathway, non-oxidative phase, fructose-6P => ribose-5P (M00007)
  Proline biosynthesis, glutamate => proline (M00015)
  Lysine biosynthesis, succinyl-DAP pathway, aspartate => lysine (M00016)
  Methionine biosynthesis, aspartate => homoserine => methionine (M00017)
  Threonine biosynthesis, aspartate => homoserine => threonine (M00018)
  Isoleucine biosynthesis, threonine => 2-oxobutanoate => isoleucine (M00570)
  Leucine biosynthesis, 2-oxoisovalerate => 2-oxoisocaproate (M00432)
  Arginine biosynthesis, ornithine => arginine (M00844)
